Cholesterol metabolism in Escherichia coli O157 H str H 2687
Subsystem of AGORA2 Escherichia coli O157 H str H 2687, a genome-scale metabolic model of Escherichia coli O157 H str H 2687, version 2.01. It holds 4 reactions and 3 genes.

reaction | equation | compartment | EC | gene rule | PMID
Dimethylallyltranstransferase | Dimethylallyl diphosphate + Isopentenyl diphosphate => Geranyl diphosphate + Diphosphate | cytosol | 2.5.1.1 | ECO2687_RS13990 and unknown gene and ECO2687_RS06750 and unknown gene | -
Geranyltranstransferase | Geranyl diphosphate + Isopentenyl diphosphate => Farnesyl diphosphate + Diphosphate | cytosol | 2.5.1.10 | ECO2687_RS06750 and unknown gene and ECO2687_RS13990 and unknown gene | -
Farnesyltranstransferase | Farnesyl diphosphate + Isopentenyl diphosphate => 2-trans,6-trans,10-trans-geranylgeranyl diphosphate(3-) + Diphosphate | cytosol | 2.5.1.29 | ECO2687_RS13990 | -
Farnesyltranstransferase (Trans, Trans, Cis-Geranylgeranyl Diphosphate-Generating) | Farnesyl diphosphate + Isopentenyl diphosphate => Diphosphate + trans,trans,cis-Geranylgeranyl diphosphate | cytosol | 2.5.1.- | ECO2687_RS22680 | -

Genes: ECO2687_RS13990, ECO2687_RS06750, ECO2687_RS22680